SRR9206027.asm1 (Gibbons-Lab/2021_microbiome_course_data): Cofactor and Prosthetic Group Biosynthesis
Organism: an organism or community that the file does not name
115 reactions and 105 genes.
The model file names no subsystems; reactions are grouped by the subsystem or pathway that their identifiers have in BiGG, VMH, KEGG or MetaCyc, so a group may be only a fragment of its pathway.

reaction | equation | compartment | EC | gene rule | PMID
ADCS: 4-amino-4-deoxychorismate synthase | Chorismate + L-Glutamine => 4-amino-4-deoxychorismate + L-Glutamate | cytosol | 2.6.1.85 | k141_161_34 or k141_161_35 or k141_46_92 or (k141_161_34 and k141_161_35) or (k141_161_35 and k141_46_92) | -
ADCL: 4-aminobenzoate synthase | 4-amino-4-deoxychorismate => 4-Aminobenzoate + H+ + Pyruvate | cytosol | 4.1.3.38 | k141_161_35 or k141_28_9 or k141_46_92 | -
DHPS2: Dihydropteroate synthase | 4-Aminobenzoate + 6-hydroxymethyl-dihydropterin pyrophosphate => Dihydropteroate + Diphosphate | cytosol | 2.5.1.15 | k141_162_119 | -
DHFS: Dihydrofolate synthase | ATP + Dihydropteroate + L-Glutamate => ADP + 7,8-Dihydrofolate + H+ + Phosphate | cytosol | 6.3.2.12, 6.3.2.17 | k141_153_19 | -
DHFR: Dihydrofolate reductase | 7,8-Dihydrofolate + H+ + Nicotinamide adenine dinucleotide phosphate - reduced <=> Nicotinamide adenine dinucleotide phosphate + 5,6,7,8-Tetrahydrofolate | cytosol | 1.5.1.3 | k141_162_249 or k141_25_142 or k141_25_143 | -
DXPS: 1-deoxy-D-xylulose 5-phosphate synthase | Glyceraldehyde 3-phosphate + H+ + Pyruvate => CO2 + 1-deoxy-D-xylulose 5-phosphate | cytosol | 2.2.1.7 | k141_132_132 or k141_64_95 | -
DXPRIi: 1-deoxy-D-xylulose reductoisomerase | 1-deoxy-D-xylulose 5-phosphate + H+ + Nicotinamide adenine dinucleotide phosphate - reduced => 2-C-methyl-D-erythritol 4-phosphate + Nicotinamide adenine dinucleotide phosphate | cytosol | 1.1.1.267 | k141_25_247 | -
MEPCT: 2-C-methyl-D-erythritol 4-phosphate cytidylyltransferase | 2-C-methyl-D-erythritol 4-phosphate + CTP + H+ => 4-(cytidine 5'-diphospho)-2-C-methyl-D-erythritol + Diphosphate | cytosol | 2.7.7.60 | k141_66_10 or k141_66_46 | -
CDPMEK: 4-(cytidine 5'-diphospho)-2-C-methyl-D-erythritol kinase | 4-(cytidine 5'-diphospho)-2-C-methyl-D-erythritol + ATP => 2-phospho-4-(cytidine 5'-diphospho)-2-C-methyl-D-erythritol + ADP + H+ | cytosol | 2.7.1.148 | k141_53_15 | -
MECDPS: 2-C-methyl-D-erythritol 2,4-cyclodiphosphate synthase | 2-phospho-4-(cytidine 5'-diphospho)-2-C-methyl-D-erythritol => 2-C-methyl-D-erythritol 2,4-cyclodiphosphate + CMP | cytosol | 4.6.1.12 | k141_66_10 | -
MECDPDH2: 2C-methyl-D-erythritol 2,4 cyclodiphosphate dehydratase | 2-C-methyl-D-erythritol 2,4-cyclodiphosphate + Nicotinamide adenine dinucleotide - reduced => 1-hydroxy-2-methyl-2-(E)-butenyl 4-diphosphate + H2O + Nicotinamide adenine dinucleotide | cytosol | - | k141_96_102 | -
DMPPS: 1-hydroxy-2-methyl-2-(E)-butenyl 4-diphosphate reductase (dmpp) | 1-hydroxy-2-methyl-2-(E)-butenyl 4-diphosphate + H+ + Nicotinamide adenine dinucleotide - reduced => Dimethylallyl diphosphate + H2O + Nicotinamide adenine dinucleotide | cytosol | 1.17.1.2 | k141_23_40 or k141_25_120 | -
DMATT: Dimethylallyltranstransferase | Dimethylallyl diphosphate + Isopentenyl diphosphate => Geranyl diphosphate + Diphosphate | cytosol | 2.5.1.1 | k141_25_123 or k141_98_9 | -
GRTT: Geranyltranstransferase | Geranyl diphosphate + Isopentenyl diphosphate => Farnesyl diphosphate + Diphosphate | cytosol | 2.5.1.10 | k141_162_180 or k141_25_123 or k141_98_9 | -
OCTDPS: Octaprenyl pyrophosphate synthase | Farnesyl diphosphate + 5 Isopentenyl diphosphate => All-trans-Octaprenyl diphosphate + 5 Diphosphate | cytosol | 2.5.1.90 | k141_98_9 | -
DHNAOT4: 1,4-dihydroxy-2-naphthoate octaprenyltransferase | 1,4-Dihydroxy-2-naphthoate + H+ + All-trans-Octaprenyl diphosphate => 2-Demethylmenaquinol 8 + CO2 + Diphosphate | cytosol | 2.5.1.74 | k141_10_17 | -
AMMQLT8: S-adenosylmethione:2-demthylmenaquinole methyltransferase (menaquinone 8) | 2-Demethylmenaquinol 8 + S-Adenosyl-L-methionine => S-Adenosyl-L-homocysteine + H+ + Menaquinol 8 | cytosol | 2.1.1.163 | k141_21_80 | -
UDCPDPS: Undecaprenyl diphosphate synthase | Farnesyl diphosphate + 8 Isopentenyl diphosphate + H+ => 8 Diphosphate + Undecaprenyl diphosphate | cytosol | 2.5.1.31 | k141_162_180 or (k141_162_180 and k141_98_9) | -
IPDPS: 1-hydroxy-2-methyl-2-(E)-butenyl 4-diphosphate reductase (ipdp) | 1-hydroxy-2-methyl-2-(E)-butenyl 4-diphosphate + H+ + Nicotinamide adenine dinucleotide - reduced => H2O + Isopentenyl diphosphate + Nicotinamide adenine dinucleotide | cytosol | 1.17.1.2 | k141_23_40 | -
PDX5PS: Pyridoxine 5'-phosphate synthase | 1-deoxy-D-xylulose 5-phosphate + Nicotinamide adenine dinucleotide + O-Phospho-4-hydroxy-L-threonine => CO2 + 2 H2O + H+ + Nicotinamide adenine dinucleotide - reduced + Pyridoxine 5'-phosphate + Phosphate | cytosol | - | k141_66_41 or (k141_23_1 and k141_66_41) | -
PDX5POi: Pyridoxine 5'-phosphate oxidase | O2 + Pyridoxine 5'-phosphate => Hydrogen peroxide + Pyridoxal 5'-phosphate | cytosol | 1.4.3.5 | k141_131_167 | -
ALATA_D2: D-alanine transaminase | D-Alanine + Pyridoxal 5'-phosphate => Pyridoxamine 5'-phosphate + Pyruvate | cytosol | - | k141_123_11 | -
HYPOE: Hypothetical enyme | H2O + Pyridoxamine 5'-phosphate => Phosphate + Pyridoxamine | cytosol | 3.1.3.74 | - | -
PYDAMK: Pyridoxamine kinase | ATP + Pyridoxamine => ADP + H+ + Pyridoxamine 5'-phosphate | cytosol | 2.7.1.35 | k141_118_138 | -
PYAM5PO: Pyridoxamine 5'-phosphate oxidase | H2O + O2 + Pyridoxamine 5'-phosphate => Hydrogen peroxide + Ammonium + Pyridoxal 5'-phosphate | cytosol | 1.4.3.5 | k141_131_167 | -
ALATA_L2: Alanine transaminase | L-Alanine + Pyridoxal 5'-phosphate => Pyridoxamine 5'-phosphate + Pyruvate | cytosol | - | k141_123_11 | -
PYDXPP: Pyridoxal 5-phosphate phosphatase | H2O + Pyridoxal 5'-phosphate => Phosphate + Pyridoxal | cytosol | 3.1.3.74 | k141_50_21 | -
PDXPP: Pyridoxine 5-phosphate phosphatase | H2O + Pyridoxine 5'-phosphate => Phosphate + Pyridoxine | cytosol | 3.1.3.74 | k141_50_21 | -
PYDXNK: Pyridoxine kinase | ATP + Pyridoxine => ADP + H+ + Pyridoxine 5'-phosphate | cytosol | 2.7.1.35 | k141_118_138 | -
THZPSN: Thiazole phosphate synthesis | ATP + L-Cysteine + 1-deoxy-D-xylulose 5-phosphate + L-Tyrosine => 4-Hydroxy-benzyl alcohol + 4-Methyl-5-(2-phosphoethyl)-thiazole + L-Alanine + AMP + CO2 + H2O + H+ + Diphosphate | cytosol | - | k141_120_101 or k141_134_23 or k141_33_12 or k141_33_15 or (k141_120_101 and k141_33_15) or (k141_33_12 and k141_33_14 and k141_33_15) or (k141_33_10 and k141_33_12 and k141_33_14 and k141_33_15) | -
TMPPP: Thiamine-phosphate diphosphorylase | 2-Methyl-4-amino-5-hydroxymethylpyrimidine diphosphate + 4-Methyl-5-(2-phosphoethyl)-thiazole + H+ => Diphosphate + Thiamin monophosphate | cytosol | 2.5.1.3 | k141_33_11 or k141_46_120 | -
TMPK: Thiamine-phosphate kinase | ATP + Thiamin monophosphate => ADP + Thiamine diphosphate | cytosol | 2.7.4.16 | k141_24_28 | -
OXGDC2: 2-oxoglutarate decarboxylase | 2-Oxoglutarate + H+ + Thiamine diphosphate => CO2 + Succinate semialdehyde-thiamin diphosphate anion | cytosol | 4.1.1.71 | k141_50_23 | -
SHCHCS2: 2-succinyl-6-hydroxy-2,4-cyclohexadiene 1-carboxylate synthase | Isochorismate + Succinate semialdehyde-thiamin diphosphate anion => 2-Succinyl-6-hydroxy-2,4-cyclohexadiene-1-carboxylate + Pyruvate + Thiamine diphosphate | cytosol | - | k141_50_23 | -
SUCBZS: O-succinylbenzoate-CoA synthase | 2-Succinyl-6-hydroxy-2,4-cyclohexadiene-1-carboxylate => H2O + O-Succinylbenzoate | cytosol | 4.2.1.113 | - | -
SUCBZL: O-succinylbenzoate-CoA ligase | ATP + Coenzyme A + O-Succinylbenzoate => AMP + Diphosphate + O-Succinylbenzoyl-CoA | cytosol | 6.2.1.26 | k141_19_41 | -
DHNCOAS: 1,4-dihydroxy-2-napthoyl-CoA synthase | H+ + O-Succinylbenzoyl-CoA => 1,4-dihydroxy-2-napthoyl-CoA + H2O | cytosol | - | k141_50_24 | -
DHNCOAT: 1,4-dihydroxy-2-napthoyl-CoA thioesterase | 1,4-dihydroxy-2-napthoyl-CoA + H2O => Coenzyme A + 1,4-Dihydroxy-2-naphthoate + H+ | cytosol | - | k141_50_21 | -
NPHS: Naphthoate synthase | O-Succinylbenzoyl-CoA => Coenzyme A + 1,4-Dihydroxy-2-naphthoate | cytosol | 4.1.3.36 | k141_50_24 | -
TDP: Thiamin pyrophosphatase | H2O + Thiamine diphosphate => H+ + Phosphate + Thiamin monophosphate | cytosol | 3.6.1.-, 3.6.1.15 | k141_98_155 | -
AOXSr: 8-amino-7-oxononanoate synthase | L-Alanine + H+ + Pimeloyl-CoA <=> 8-Amino-7-oxononanoate + CO2 + Coenzyme A | cytosol | 2.3.1.47 | k141_101_60 or k141_22_11 or k141_98_292 | -
AMAOTr: Adenosylmethionine-8-amino-7-oxononanoate transaminase | 8-Amino-7-oxononanoate + S-Adenosyl-L-methionine <=> S-Adenosyl-4-methylthio-2-oxobutanoate + 7,8-Diaminononanoate | cytosol | 2.6.1.62 | k141_22_12 | -
DBTS: Dethiobiotin synthase | ATP + CO2 + 7,8-Diaminononanoate => ADP + Dethiobiotin + 3 H+ + Phosphate | cytosol | 6.3.3.3 | k141_22_8 | -
BTS2: Biotin synthase (ala-L producing) | L-Cysteine + Dethiobiotin <=> L-Alanine + Biotin + 2 H+ | cytosol | - | k141_22_12 | -
BTS3r: Biotin synthase | Dethiobiotin + 2 Sulfur <=> Biotin + Hydrogen sulfide | cytosol | 2.8.1.6 | k141_134_24 or k141_22_12 | -
BTS4: Biotin synthase | S-Adenosyl-L-methionine + Dethiobiotin + Sulfur => Biotin + 5'-Deoxyadenosine + H+ + L-Methionine | cytosol | 2.8.1.6 | k141_22_12 | -
5DOAN: 5'-deoxyadenosine nuclosidase | 5'-Deoxyadenosine + H2O => 5'-deoxyribose + Adenine | cytosol | - | - | -
DTBTST | 2 S-Adenosyl-L-methionine + Dethiobiotin + Sulfur => Biotin + 2 5'-Deoxyadenosine + 2 L-Methionine | cytosol | - | k141_22_12 | -
GLUTRS: Glutamyl-tRNA synthetase | ATP + L-Glutamate + TRNA (Glu) => AMP + L-Glutamyl-tRNA(Glu) + Diphosphate | cytosol | 6.1.1.17, 6.1.1.24 | k141_135_4 or k141_153_29 | -
GLUTRR: Glutamyl-tRNA reductase | L-Glutamyl-tRNA(Glu) + H+ + Nicotinamide adenine dinucleotide phosphate - reduced => L-Glutamate 1-semialdehyde + Nicotinamide adenine dinucleotide phosphate + TRNA (Glu) | cytosol | 1.2.1.70 | - | -
GSEALD | L-Glutamate 1-semialdehyde + H2O + Nicotinamide adenine dinucleotide phosphate => L-Glutamate + 2 H+ + Nicotinamide adenine dinucleotide phosphate - reduced | cytosol | - | - | -
OHPBAT: O-Phospho-4-hydroxy-L-threonine:2-oxoglutarate aminotransferase | L-Glutamate + 2-Oxo-3-hydroxy-4-phosphobutanoate <=> 2-Oxoglutarate + O-Phospho-4-hydroxy-L-threonine | cytosol | 2.6.1.52 | k141_81_194 | -
SEPHCHCS: 2-succinyl-5-enolpyruvyl-6-hydroxy-3-cyclohexene-1-carboxylate synthase | 2-Oxoglutarate + H+ + Isochorismate => 2-succinyl-5-enolpyruvyl-6-hydroxy-3-cyclohexene-1-carboxylate + CO2 | cytosol | 2.2.1.9 | k141_50_23 | -
SHCHCS3: 2-succinyl-6-hydroxy-2,4-cyclohexadiene 1-carboxylate synthase | 2-succinyl-5-enolpyruvyl-6-hydroxy-3-cyclohexene-1-carboxylate => 2-Succinyl-6-hydroxy-2,4-cyclohexadiene-1-carboxylate + Pyruvate | cytosol | 4.2.99.20 | k141_50_23 | -
4HTHRS: 4-Hydroxy-L-threonine synthase | H2O + O-Phospho-4-hydroxy-L-threonine => 4-Hydroxy-L-threonine + Phosphate | cytosol | 4.2.3.1 | k141_39_257 | -
ADOCBIK: Adenosyl cobinamide kinase | Adenosyl cobinamide + ATP => Adenosyl cobinamide phosphate + ADP + H+ | cytosol | 2.7.1.156 | k141_25_76 or k141_25_77 | -
AMPMS2: 4-amino-2-methyl-5-phosphomethylpyrimidine synthetase | 5-amino-1-(5-phospho-D-ribosyl)imidazole + H2O + Nicotinamide adenine dinucleotide => 4-Amino-2-methyl-5-phosphomethylpyrimidine + 2 Formate + 3 H+ + Nicotinamide adenine dinucleotide - reduced | cytosol | - | k141_33_13 | -
PMPK: Phosphomethylpyrimidine kinase | 4-Amino-2-methyl-5-phosphomethylpyrimidine + ATP => 2-Methyl-4-amino-5-hydroxymethylpyrimidine diphosphate + ADP | cytosol | 2.7.4.7 | k141_118_138 or k141_46_120 | -
ASP1DC: Aspartate 1-decarboxylase | L-Aspartate + H+ => Beta-Alanine + CO2 | cytosol | 4.1.1.11, 4.1.1.15 | k141_21_41 or k141_96_138 | -
PANTS: Pantothenate synthase | Beta-Alanine + ATP + (R)-Pantoate => AMP + H+ + (R)-Pantothenate + Diphosphate | cytosol | 6.3.2.1 | k141_21_42 | -
PNTK: Pantothenate kinase | ATP + (R)-Pantothenate => D-4'-Phosphopantothenate + ADP + H+ | cytosol | 2.7.1.33 | - | -
PPNCL2: Phosphopantothenate-cysteine ligase | D-4'-Phosphopantothenate + CTP + L-Cysteine => N-((R)-4-Phosphopantothenoyl)-L-cysteine + CMP + H+ + Diphosphate | cytosol | 6.3.2.5 | k141_101_70 | -
PPCDC: Phosphopantothenoylcysteine decarboxylase | N-((R)-4-Phosphopantothenoyl)-L-cysteine + H+ => CO2 + Pantetheine 4'-phosphate | cytosol | 4.1.1.36 | k141_101_70 | -
PTPATi: Pantetheine-phosphate adenylyltransferase | ATP + H+ + Pantetheine 4'-phosphate => Dephospho-CoA + Diphosphate | cytosol | 2.7.7.3 | k141_54_52 | -
DPCOAK: Dephospho-CoA kinase | ATP + Dephospho-CoA => ADP + Coenzyme A + H+ | cytosol | 2.7.1.24 | k141_103_28 | -
ASPO3: L-aspartate oxidase | L-Aspartate + Ubiquinone-8 => H+ + Iminoaspartate + Ubiquinol-8 | cytosol | - | k141_98_88 | -
QULNS: Quinolinate synthase | Dihydroxyacetone phosphate + Iminoaspartate => 2 H2O + Phosphate + Quinolinate | cytosol | 2.5.1.72 | k141_98_145 | -
NNDPR: Nicotinate-nucleotide diphosphorylase (carboxylating) | 2 H+ + 5-Phospho-alpha-D-ribose 1-diphosphate + Quinolinate => CO2 + Nicotinate D-ribonucleotide + Diphosphate | cytosol | 2.4.2.19 | k141_131_180 | -
ASPO4: L-aspartate oxidase | L-Aspartate + Menaquinone 8 => H+ + Iminoaspartate + Menaquinol 8 | cytosol | - | k141_98_88 | -
ASPO5: L-aspartate oxidase | L-Aspartate + Fumarate => H+ + Iminoaspartate + Succinate | cytosol | 1.5.99 | k141_98_88 | -
ASPO6: L-aspartate oxidase | L-Aspartate + O2 => Hydrogen peroxide + H+ + Iminoaspartate | cytosol | 1.4.3.16 | k141_98_88 | -
CHCOAL: 6-carboxyhexanoate-CoA ligase | ATP + Coenzyme A + Pimelate => AMP + Pimeloyl-CoA + Diphosphate | cytosol | 6.2.1.14 | - | -
DB4PS: 3,4-Dihydroxy-2-butanone-4-phosphate synthase | D-Ribulose 5-phosphate => 3,4-dihydroxy-2-butanone 4-phosphate + Formate | cytosol | 4.1.99.12 | k141_113_24 | -
RBFSa: Riboflavin synthase | 4-(1-D-Ribitylamino)-5-aminouracil + 3,4-dihydroxy-2-butanone 4-phosphate => 6,7-Dimethyl-8-(1-D-ribityl)lumazine + 2 H2O + Phosphate | cytosol | 2.5.1.78, 2.5.1.9 | k141_153_35 or k141_21_63 or (k141_153_35 and k141_21_63) | -
RBFSb: Riboflavin synthase | 2 6,7-Dimethyl-8-(1-D-ribityl)lumazine => 4-(1-D-Ribitylamino)-5-aminouracil + Riboflavin C17H20N4O6 | cytosol | 2.5.1.9 | k141_153_35 or k141_21_63 or (k141_153_35 and k141_21_63) | -
RBFK: Riboflavin kinase | ATP + Riboflavin C17H20N4O6 => ADP + FMN C17H19N4O9P + H+ | cytosol | 2.7.1.26 | k141_96_117 | -
FMNAT: FMN adenylyltransferase | ATP + FMN C17H19N4O9P + H+ => Flavin adenine dinucleotide oxidized + Diphosphate | cytosol | 2.7.7.2 | k141_96_117 | -
FMNRx2: FMN reductase | FMN C17H19N4O9P + H+ + Nicotinamide adenine dinucleotide phosphate - reduced => Reduced FMN + Nicotinamide adenine dinucleotide phosphate | cytosol | 1.5.1.-, 1.5.1.38, 1.5.1.39 | k141_161_50 or k141_64_90 | -
DXYLK: 1-Deoxy-D-xylulose kinase | ATP + 1-deoxy-D-xylulose => ADP + 1-deoxy-D-xylulose 5-phosphate + H+ | cytosol | 2.7.1 | k141_118_176 or k141_46_122 | -
E4PD: Erythrose 4-phosphate dehydrogenase | D-Erythrose 4-phosphate + H2O + Nicotinamide adenine dinucleotide <=> 4-Phospho-D-erythronate + 2 H+ + Nicotinamide adenine dinucleotide - reduced | cytosol | 1.2.1.72 | k141_21_53 | -
PERD: Erythronate 4-phosphate (4per) dehydrogenase | 4-Phospho-D-erythronate + Nicotinamide adenine dinucleotide <=> H+ + Nicotinamide adenine dinucleotide - reduced + 2-Oxo-3-hydroxy-4-phosphobutanoate | cytosol | 1.1.1.290 | k141_120_49 or k141_131_169 | -
GDPDPK: GDP diphosphokinase | ATP + GDP => AMP + H+ + Guanosine 3',5'-bis(diphosphate) | cytosol | 2.7.6.5 | k141_132_222 or k141_68_8 | -
PPGPPDP: Guanosine-3',5'-bis(diphosphate) 3'-diphosphatase | H2O + Guanosine 3',5'-bis(diphosphate) => GDP + Diphosphate | cytosol | 3.1.7.2 | k141_132_222 or k141_23_34 | -
GTHOr: Glutathione oxidoreductase | Oxidized glutathione + H+ + Nicotinamide adenine dinucleotide phosphate - reduced <=> 2 Reduced glutathione + Nicotinamide adenine dinucleotide phosphate | cytosol | 1.8.1.7 | k141_131_202 or k141_96_67 | -
FALGTHLs: Formaldehyde glutathione ligase (spontaneous) | Formaldehyde + Reduced glutathione <=> Hydroxymethylglutathione | cytosol | 4.4.1.22 | none (spontaneous) | -
FALDH2: Formaldehyde dehydrogenase | Hydroxymethylglutathione + Nicotinamide adenine dinucleotide <=> S-Formylglutathione + H+ + Nicotinamide adenine dinucleotide - reduced | cytosol | 1.1.1.284 | k141_118_72 or k141_162_62 | -
SFGTHi: S-Formylglutathione hydralase | S-Formylglutathione + H2O => Formate + Reduced glutathione + H+ | cytosol | 3.1.2.12 | k141_99_46 | -
GTHRDHpp: Glutathione hydralase (periplasmic) | Reduced glutathione + H2O => Cys Gly + L-Glutamate | periplasm | 3.4.19.13 | - | -
GTPCI: GTP cyclohydrolase I | GTP + H2O => 2-Amino-4-hydroxy-6-(erythro-1,2,3-trihydroxypropyl)dihydropteridine triphosphate + Formate + H+ | cytosol | 3.5.4.16 | k141_66_54 | -
DNTPPA: Dihydroneopterin triphosphate pyrophosphatase | 2-Amino-4-hydroxy-6-(erythro-1,2,3-trihydroxypropyl)dihydropteridine triphosphate + H2O => Dihydroneopterin monophosphate + H+ + Diphosphate | cytosol | 3.6.1.67 | k141_134_11 or k141_148_51 or k141_64_154 | -
DNMPPA: Dihydroneopterin monophosphate dephosphorylase | Dihydroneopterin monophosphate + H2O => Dihydroneopterin + Phosphate | cytosol | 3.6.1.- | k141_134_11 or k141_19_88 or k141_64_154 | -
DHNPA2r: Dihydroneopterin aldolase reversible | Dihydroneopterin <=> 6-hydroxymethyl dihydropterin + Glycolaldehyde | cytosol | 4.1.2.25 | k141_131_120 | -
HPPK2: 6-hydroxymethyl-dihydropterin pyrophosphokinase | 6-hydroxymethyl dihydropterin + ATP => 6-hydroxymethyl-dihydropterin pyrophosphate + AMP + H+ | cytosol | 2.7.6.3 | k141_162_119 or k141_98_60 | -
GTPCII2: GTP cyclohydrolase II (25drapp) | GTP + 3 H2O => 2,5-Diamino-6-(ribosylamino)-4-(3H)-pyrimidinone 5'-phosphate + Formate + 2 H+ + Diphosphate | cytosol | 3.5.4.25 | k141_113_24 | -
DHPPDA2: Diaminohydroxyphosphoribosylaminopryrimidine deaminase (25drapp) | 2,5-Diamino-6-(ribosylamino)-4-(3H)-pyrimidinone 5'-phosphate + H2O + H+ => 5-Amino-6-(5'-phosphoribosylamino)uracil + Ammonium | cytosol | 3.5.4.26 | k141_162_182 | -
APRAUR: 5-amino-6-(5-phosphoribosylamino)uracil reductase | 5-Amino-6-(5'-phosphoribosylamino)uracil + H+ + Nicotinamide adenine dinucleotide phosphate - reduced => 5-Amino-6-(5'-phosphoribitylamino)uracil + Nicotinamide adenine dinucleotide phosphate | cytosol | 1.1.1.193 | k141_162_182 | -
PMDPHT: Pyrimidine phosphatase | 5-Amino-6-(5'-phosphoribitylamino)uracil + H2O => 4-(1-D-Ribitylamino)-5-aminouracil + Phosphate | cytosol | 3.1.3.-, 3.1.3.104 | k141_132_88 or (k141_153_35 and k141_21_63) | -
GTPDPK: GTP diphosphokinase | ATP + GTP => AMP + Guanosine 3'-diphosphate 5'-triphosphate + H+ | cytosol | 2.7.6.5 | k141_132_222 or k141_68_8 | -
GDPTPDP: Guanosine 3'-diphosphate 5'-triphosphate 3'-diphosphatase | Guanosine 3'-diphosphate 5'-triphosphate + H2O => GTP + Diphosphate | cytosol | 3.1.7.2 | k141_132_222 or k141_23_34 | -
HETZK: Hydroxyethylthiazole kinase | 4-Methyl-5-(2-hydroxyethyl)-thiazole + ATP => 4-Methyl-5-(2-phosphoethyl)-thiazole + ADP + H+ | cytosol | 2.7.1.50 | k141_134_23 or k141_33_11 | -
HMPK1: Hydroxymethylpyrimidine kinase (ATP) | 4-Amino-5-hydroxymethyl-2-methylpyrimidine + ATP => 4-Amino-2-methyl-5-phosphomethylpyrimidine + ADP + H+ | cytosol | 2.7.1.49 | k141_46_120 | -
ICHORS: Isochorismate synthase | Chorismate <=> Isochorismate | cytosol | 5.4.4.2 | k141_50_22 or k141_50_23 | -
LIPATPT: Lipoate-ATP adenylate transferase | ATP + Lipoate + H+ => Lipoyl-AMP + Diphosphate | cytosol | 2.7.7.63, 6.3.1.20 | k141_75_50 | -
LIPAMPL: Lipoyl-adenylate protein ligase | Lipoyl-AMP => AMP + Lipoate (protein bound) | cytosol | - | k141_75_50 | -
MOHMT: 3-methyl-2-oxobutanoate hydroxymethyltransferase | 3-Methyl-2-oxobutanoate + H2O + 5,10-Methylenetetrahydrofolate => 2-Dehydropantoate + 5,6,7,8-Tetrahydrofolate | cytosol | 2.1.2.11 | k141_68_6 | -
DPR: 2-dehydropantoate 2-reductase | 2-Dehydropantoate + H+ + Nicotinamide adenine dinucleotide phosphate - reduced => Nicotinamide adenine dinucleotide phosphate + (R)-Pantoate | cytosol | 1.1.1.169 | k141_25_107 | -
NADDP: NAD diphosphatase | H2O + Nicotinamide adenine dinucleotide => AMP + 2 H+ + NMN | cytosol | 3.6.1.22, 3.6.1.9 | k141_131_198 or k141_54_36 or k141_98_318 | -
NMNAT: Nicotinamide-nucleotide adenylyltransferase | ATP + H+ + NMN => Nicotinamide adenine dinucleotide + Diphosphate | cytosol | 2.7.7.1, 2.7.7.18 | k141_10_20 | -
NMNDA: Nicotinamide-nucleotide amidase | H2O + NMN => Ammonium + Nicotinate D-ribonucleotide | cytosol | 3.5.1.42 | k141_108_45 | -
NADK: NAD kinase | ATP + Nicotinamide adenine dinucleotide => ADP + H+ + Nicotinamide adenine dinucleotide phosphate | cytosol | 2.7.1.23 | k141_66_40 | -
NADN: NAD nucleosidase | H2O + Nicotinamide adenine dinucleotide => ADPribose + H+ + Nicotinamide | cytosol | 3.2.2.5, 3.2.2.6, 3.5.1.- | - | -
NNAM: Nicotinamidase | H2O + Nicotinamide => Nicotinate + Ammonium | cytosol | 3.5.1.19 | k141_39_224 | -
NAMNPP: Nicotinic acid mononucleotide pyrophosphorylase | ATP + H2O + Nicotinate + 5-Phospho-alpha-D-ribose 1-diphosphate => ADP + Nicotinate D-ribonucleotide + Phosphate + Diphosphate | cytosol | 6.3.4.21 | k141_36_13 | -
NADS1: NAD synthase (nh3) | ATP + Deamino-NAD+ + Ammonium => AMP + H+ + Nicotinamide adenine dinucleotide + Diphosphate | cytosol | 6.3.1.5, 6.3.5.1 | k141_99_98 | -
TYRL: Tyrosine lyase | S-Adenosyl-L-methionine + Nicotinamide adenine dinucleotide phosphate - reduced + L-Tyrosine => P-Cresol + 5'-Deoxyadenosine + Dehydroglycine + H+ + L-Methionine + Nicotinamide adenine dinucleotide phosphate | cytosol | 4.1.99.19 | k141_33_12 | -

Genes: k141_39_257, k141_161_35, k141_28_9, k141_46_92, k141_161_34, k141_25_76, k141_25_77, k141_123_11, k141_22_12, k141_21_80, k141_33_13, k141_101_60, k141_22_11, k141_98_292, k141_162_182, k141_21_41, k141_96_138, k141_98_88, k141_134_24, k141_53_15, k141_113_24, k141_22_8, k141_162_249, k141_25_142, k141_25_143, k141_153_19, k141_10_17, k141_50_24, k141_50_21, k141_131_120, k141_162_119, k141_25_123, k141_98_9, k141_23_40, k141_25_120, k141_134_11, k141_19_88, k141_64_154, k141_148_51, k141_103_28, k141_25_107, k141_25_247, k141_132_132, k141_64_95, k141_118_176, k141_46_122, k141_21_53, k141_118_72, k141_162_62, k141_96_117, k141_161_50, k141_64_90, k141_132_222, k141_68_8, k141_23_34, k141_135_4, k141_153_29, k141_162_180, k141_131_202, k141_96_67, k141_66_54, k141_134_23, k141_33_11, k141_46_120, k141_98_60, k141_50_22, k141_50_23, k141_75_50, k141_96_102, k141_66_10, k141_66_46, k141_68_6, k141_131_198, k141_54_36, k141_98_318, k141_66_40, k141_99_98, k141_36_13, k141_10_20, k141_108_45, k141_39_224, k141_131_180, k141_81_194, k141_21_42, k141_131_167, k141_66_41, k141_23_1, k141_120_49, k141_131_169, k141_132_88, k141_153_35, k141_21_63, k141_118_138, k141_101_70, k141_54_52, k141_98_145, k141_99_46, k141_19_41, k141_98_155, k141_120_101, k141_33_12, k141_33_15, k141_33_14, k141_33_10, k141_24_28